# Cardiolipin Biosynthesis CL(i-15:0/18:2(9Z,11Z)/i-19:0/i-24:0) (SMP0324365, PW330053)

Organism: Mus musculus
Category: Metabolite Pathway / Metabolic
Propagated by homology from PW244199

## Reactions among these elements
1. Dihydroxyacetone phosphate + NADH => Glycerol 3-phosphate + NAD; catalyst: Glycerol-3-phosphate dehydrogenase [NAD(+)], cytoplasmic (Gpd1)
2. Isopentadecanoyl-CoA + Glycerol 3-phosphate => Coenzyme A + LysoPA(i-15:0/0:0); catalyst: Glycerol-3-phosphate acyltransferase

## Proteins
Glycerol-3-phosphate dehydrogenase [NAD(+)], cytoplasmic (Gpd1, P13707); Glycerol-3-phosphate dehydrogenase [NAD(+)], cytoplasmic (Gpd1, Q5DTS5); 1-Acyl-sn-glycerol-3-phosphate acyltransferase epsilon (Agpat5, Q9D1E8); 1-acyl-sn-glycerol-3-phosphate acyltransferase epsilon (Agpat5, Q8CGN6); Phosphatidate cytidylyltransferase 2 (Cds2, Q99L43); Phosphatidate cytidylyltransferase 2 (Cds2, Q6NSU1); CDP-diacylglycerol--glycerol-3-phosphate 3-phosphatidyltransferase, mitochondrial (Pgs1, Q8BHF7); CDP-diacylglycerol--glycerol-3-phosphate 3-phosphatidyltransferase, mitochondrial (Pgs1, Q8R4R7); Phosphatidylglycerophosphatase and protein-tyrosine phosphatase 1 (Ptpmt1, Q66GT5); Phosphatidylglycerophosphatase and protein-tyrosine phosphatase 1 (Ptpmt1, Q9D622); Glycerol-3-phosphate acyltransferase; Cardiolipin synthase

## Genes in the diagram
Gpam, Crls1

## Metabolites
(9Z,11Z)-Octadecadienoyl-CoA; CDP-DG(i-15:0/18:2(9Z,11Z)); CDP-DG(i-19:0/i-24:0); Coenzyme A; Cytidine monophosphate; Cytidine triphosphate; Dihydroxyacetone phosphate; Glycerol 3-phosphate; Hydrogen Ion; Isopentadecanoyl-CoA; LysoPA(i-15:0/0:0); NAD; NADH; PG(16:0/16:0); Phosphate; Pyrophosphate; Water

## Summary
Cardiolipin (CL) is an important component of the inner mitochondrial membrane where it constitutes about 20% of the total lipid composition. It is essential for the optimal function of numerous enzymes that are involved in mitochondrial energy metabolism (Wikipedia). Cardiolipin biosynthesis occurs mainly in the mitochondria, but there also exists an alternative synthesis route for CDP-diacylglycerol that takes place in the endoplasmic reticulum. This second route may supplement this pathway. All membrane-localized enzymes are coloured dark green in the image. First, dihydroxyacetone phosphate (or glycerone phosphate) from glycolysis is used by the cytosolic enzyme glycerol-3-phosphate dehydrogenase [NAD(+)] to synthesize sn-glycerol 3-phosphate. Second, the mitochondrial outer membrane enzyme glycerol-3-phosphate acyltransferase esterifies an acyl-group to the sn-1 position of sn-glycerol 3-phosphate to form 1-acyl-sn-glycerol 3-phosphate (lysophosphatidic acid or LPA). Third, the enzyme 1-acyl-sn-glycerol-3-phosphate acyltransferase converts LPA into phosphatidic acid (PA or 1,2-diacyl-sn-glycerol 3-phosphate) by esterifying an acyl-group to the sn-2 position of the glycerol backbone. PA is then transferred to the inner mitochondrial membrane to continue cardiolipin synthesis. Fourth, magnesium-dependent phosphatidate cytidylyltransferase catalyzes the conversion of PA into CDP-diacylglycerol. Fifth, CDP-diacylglycerol--glycerol-3-phosphate 3-phosphatidyltransferase synthesizes phosphatidylglycerophosphate (PGP). Sixth, phosphatidylglycerophosphatase and protein-tyrosine phosphatase dephosphorylates PGP to form phosphatidylglycerol (PG). Last, cardiolipin synthase catalyzes the synthesis of cardiolipin by transferring a phosphatidyl group from a second CDP-diacylglycerol to PG. It requires a divalent metal cation cofactor.

## References
PMID 3027100, PMID 3755721, PMID 3015943, PMID 1721057, PMID 16682971, PMID 16141072